AGORA2 Helicobacter pylori NQ352: genome-scale metabolic model of Helicobacter pylori NQ352 (version 2.01)
AGORA2 reconstructs the metabolism of human-associated microbes: drafts from KBase/ModelSEED refined with the DEMETER pipeline (Heinken et al. 2023, PMID 36658342).

The model has 1213 reactions, 1285 metabolites and 495 genes. Metabolites by compartment: cytoplasm 1059, extracellular 113, periplasm 113.
Reactions are grouped by the subsystem they have in other AGORA2 strains.

Subsystems (reactions, genes):
- Transport, periplasmatic: 220, 0
- Glycerophospholipid metabolism: 124, 27
- Exchange/demand reaction: 122, 101
- Fatty acid synthesis: 102, 6
- Nucleotide interconversion: 43, 23
- Cell wall biosynthesis: 33, 23
- Lipopolysaccharide biosynthesis: 31, 19
- Folate metabolism: 22, 17
- Glycolysis/gluconeogenesis: 20, 15
- Arginine and proline metabolism: 19, 26
- Pentose phosphate pathway: 19, 22
- Peptide metabolism: 18, 2
- Xenobiotics metabolism: 18, 10
- Ubiquinone and other terpenoid-quinone biosynthesis: 17, 0
- Glycine, serine, alanine, and threonine metabolism: 16, 22
- Methionine and cysteine metabolism: 15, 13
- Valine, leucine, and isoleucine metabolism: 12, 6
- Tryptophan metabolism: 12, 16
- Vitamin B12 metabolism: 12, 2
- NAD metabolism: 12, 9
- Flavonoid, isoflavonoid, and polyphenol metabolism: 12, 8
- Purine synthesis: 11, 6
- Miscellaneous: 11, 25
- Vitamin B6 metabolism: 10, 8
- Purine catabolism: 10, 7
- Aminosugar metabolism: 10, 12
- Pyrimidine synthesis: 10, 13
- Terpenoid backbone biosynthesis: 10, 8
- Fructose and mannose metabolism: 10, 10
- Lysine metabolism: 9, 9
- CoA synthesis: 9, 11
- Citric acid cycle: 9, 9
- Glutathione metabolism: 8, 5
- Fatty acid oxidation: 8, 5
- Alanine and aspartate metabolism: 8, 12
- Phenylalanine metabolism: 8, 12
- Heme synthesis: 8, 8
- Vitamin B2 metabolism: 8, 8
- Pyrimidine catabolism: 7, 6
- Biotin metabolism: 7, 10
- Respiration: 7, 6
- Tyrosine metabolism: 6, 7
- Pyruvate metabolism: 6, 12
- Propanoate metabolism: 6, 8
- Thiamine metabolism: 6, 11
- Sulfur metabolism: 5, 8
- Urea cycle: 5, 8
- Glutamate metabolism: 5, 7
- Nucleotide sugar metabolism: 4, 2
- N-glycan degradation: 4, 3
- Pentose and glucuronate interconversions: 4, 5
- Phenylpropanoid biosynthesis: 4, 2
- Cholesterol metabolism: 4, 3
- O-glycan degradation: 4, 1
- Unassigned: 4, 3
- Beta-alanine metabolism: 3, 5
- Nucleotide salvage pathway: 3, 3
- Drug metabolism: 3, 1
- Galactose metabolism: 3, 7
- Bile acid metabolism: 3, 1
- Squalene and cholesterol synthesis: 3, 3
- Histidine metabolism: 3, 4
- Inositol phosphate metabolism: 3, 4
- Reactions with no subsystem: 3, 0
- ROS detoxification: 3, 7
- Zeatin biosynthesis: 2, 2
- Aminobenzoate degradation: 2, 2
- Atrazine degradation: 2, 2
- Oxidative phosphorylation: 2, 3
- Methane metabolism: 2, 1
- Nitrogen metabolism: 2, 1
- tRNA Charging: 2, 3
- Glyoxylate and dicarboxylate metabolism: 2, 1
- Taurine and hypotaurine metabolism: 2, 4
- Limonene and pinene degradation: 2, 2
- Ascorbate and aldarate metabolism: 1, 2
- Butanoate metabolism: 1, 1
- Carbon fixation pathways in prokaryotes: 1, 2
- Plant polysaccharide degradation: 1, 1
- Transport, extracellular: 1, 0
- C5-branched dibasic acid metabolism: 1, 1
- Geraniol degradation: 1, 2
- Tetrahydrobiopterin metabolism: 1, 1
- Sphingolipid metabolism: 1, 2
- N-glycan metabolism: 1, 0
- Histone phosphorylation: 1, 2
- Naphthalene degradation: 1, 1
- Cyanoamino acid metabolism: 1, 2
- Vitamin A metabolism: 1, 2
- Starch and sucrose metabolism: 1, 1
- Isoquinoline alkaloid biosynthesis: 1, 1
- Selenoamino acid metabolism: 1, 1
- Others: 1, 2
- Bile acid synthesis: 1, 2